Pseudomonas putida KT2440 (brsynth/rptools): seed:Pyridoxin (Vitamin B6) Biosynthesis/Glyceraldehyde3P and Pyruvate to Deoxyxylulose5P
Organism: Pseudomonas putida KT2440
6 reactions and 6 genes.

- H(+) + pyruvate + D-glyceraldehyde 3-phosphate -> CO2 + 1-deoxy-D-xylulose 5-phosphate in the cytoplasm. R1D0E6BA2 (EC 2.2.1.7), encoded by DXS_PSEPK.
- H2O + pyridoxine 5'-phosphate(2-) -> pyridoxine + phosphate in the cytoplasm. R40B2620 (EC 3.1.3.74), encoded by PDXY_PSEPK.
- O2 + pyridoxine 5'-phosphate(2-) -> pyridoxal 5'-phosphate + H2O2 in the cytoplasm. R9A4262A (EC 1.4.3.5), encoded by PDXH_PSEPK.
- 2 H(+) + NADH + 4-phospho-D-erythronate <-> H2O + D-erythrose 4-phosphate + NAD(+) in the cytoplasm. RE9474F1A (EC 1.2.1.72), encoded by Q88D63_PSEPK.
- 4-phospho-D-erythronate + NAD(+) <-> H(+) + NADH + (R)-3-hydroxy-2-oxo-4-phosphonooxybutanoate in the cytoplasm. RCB88A99D (EC 1.1.1.290), encoded by PDXB_PSEPK.
- (R)-3-hydroxy-2-oxo-4-phosphonooxybutanoate + L-glutamate <-> 2-oxoglutarate + 4-(phosphonooxy)-L-threonine in the cytoplasm. RB62274B5 (EC 2.6.1.52), encoded by SERC_PSEPK.